D-Glutamine and D-glutamate metabolism in Myxococcus stipitatus (strain DSM 14675 / JCM 12634 / Mx s8)
Subsystem of Path2Models BMID000000142476, a genome-scale metabolic model of Myxococcus stipitatus (strain DSM 14675 / JCM 12634 / Mx s8). It holds 7 reactions and 13 genes.
The model assigns no subsystems; reactions are grouped by the KEGG pathway of their KEGG reaction, so a group may be only a fragment of its pathway. Arrows are two-way because the pipeline did not curate directions.

1. L-Glutamine amidohydrolase (MNXR32746_i), EC 1.4.1.13, 1.4.7.1, 3.5.1.2, 3.5.1.38, 4.3.3.6, 6.3.5.4, 6.3.5.5
   H2O + L-glutamine zwitterion <-> NH4(+) + L-glutamate  (intracellular)
   Genes: MYSTI_03559 or MYSTI_05519 or MYSTI_00925 or MYSTI_06221
   KEGG R00256

2. L-glutamate:NAD+ oxidoreductase (deaminating) (MNXR32818_i), EC 1.4.1.2, 1.4.1.3, 1.4.1.4
   H2O + NAD(+) + L-glutamate <-> H(+) + NADH(2-) + NH4(+) + 2-oxoglutarate  (intracellular)
   Genes: MYSTI_04838 or MYSTI_06487 or MYSTI_00520 or MYSTI_03968 or MYSTI_03969 or MYSTI_04546
   KEGG R00243

3. L-Glutamate:NADP+ oxidoreductase (deaminating) (MNXR33333_i), EC 1.4.1.13, 1.4.1.2, 1.4.1.3, 1.4.1.4
   H2O + NADP(+) + L-glutamate <-> H(+) + NH4(+) + 2-oxoglutarate + NADPH  (intracellular)
   Genes: MYSTI_04838 or MYSTI_06487 or MYSTI_00520 or MYSTI_03968 or MYSTI_03969 or MYSTI_04546
   KEGG R00248

4. D-Glutamine amidohydrolase (MNXR6613_i), EC 3.5.1.2, 3.5.1.35, 3.5.1.38
   NH4(+) + D-glutamate <-> D-glutamine + H2O  (intracellular)
   Genes: MYSTI_03559 or MYSTI_05519
   KEGG R01579

5. glutamate racemase (MNXR31606_i), EC 5.1.1.3
   L-glutamate <-> D-glutamate  (intracellular)
   Genes: MYSTI_06338
   KEGG R00260

6. UDP-N-acetylmuramoyl-L-alanine:D-glutamate ligase(ADP-forming) (MNXR5205_i), EC 6.3.2.9
   H(+) + ADP + phosphate + UDP-N-acetylmuramoyl-L-alanyl-D-glutamate(4-) <-> UDP-N-acetylmuramoyl-L-alaninate(3-) + ATP + D-glutamate  (intracellular)
   Genes: MYSTI_06196
   KEGG R02783

7. UDP-N-acetylmuramate:L-alanine ligase (ADP-forming) (MNXR55986_i), EC 6.3.2.8
   H(+) + UDP-N-acetylmuramoyl-L-alaninate(3-) + ADP + phosphate <-> ATP + L-alanine zwitterion + UDP-N-acetyl-alpha-D-muramate  (intracellular)
   Genes: MYSTI_06193
   KEGG R03193

Genes: MYSTI_04838, MYSTI_06487, MYSTI_00520, MYSTI_03968, MYSTI_03969, MYSTI_04546, MYSTI_03559, MYSTI_05519, MYSTI_00925, MYSTI_06221, MYSTI_06193, MYSTI_06196, MYSTI_06338